SRR9205668.asm1 (Gibbons-Lab/2021_microbiome_course_data): Lipid Metabolism
Organism: an organism or community that the file does not name
6 reactions and 4 genes.
The model file names no subsystems; reactions are grouped by the subsystem or pathway that their identifiers have in BiGG, VMH, KEGG or MetaCyc, so a group may be only a fragment of its pathway.

- Sn-Glycero-3-phosphocholine + H2O → Choline + Glycerol 3-phosphate + H+ in the extracellular space. Glycerophosphodiester phosphodiesterase (Glycerophosphocholine), encoded by k141_21_54 or k141_57_16.
- Glycerophosphoglycerol + H2O → Glycerol 3-phosphate + Glycerol + H+ in the extracellular space. Glycerophosphodiester phosphodiesterase (Glycerophosphoethanolamine), encoded by k141_21_54 or k141_57_16.
- Glycerophosphoserine + H2O → Glycerol 3-phosphate + H+ + L-Serine in the extracellular space. Glycerophosphodiester phosphodiesterase (Glycerophosphoserine), encoded by k141_21_54 or k141_57_16.
- Glycerophosphoglycerol [extracellular space] + H2O [cytosol] → Glycerol 3-phosphate [cytosol] + Glycerol [cytosol] + H+ [cytosol]. Glycerophosphodiester phosphodiesterase (Glycerophosphoglycerol), encoded by k141_21_54 or k141_57_16.
- ATP + Glycerol → ADP + Glycerol 3-phosphate + H+ in the cytosol. Glycerol kinase (reversible), encoded by k141_57_76.
- H2O + NAD+ ⇌ AMP + NMN + 2 H+ in the cytosol. NAD diphosphatase, peroxisomal, encoded by k141_39_160.